One subsystem of Phenylobacterium-zucineum (paromita98/RECONSTRUCTION-OF-GENOME-SCALE-METABOLIC-MODEL), a genome-scale metabolic model of Phenylobacterium zucineum: 6 reactions and 1 gene.

reaction | equation | compartment | EC | gene rule | PMID
L-Tryptophan decarboxy-lyase | H+ + L-Tryptophan => CO2 + Tryptamine | cytosol | 4.1.1.28, 4.1.1.26, 4.1.1.27 | - | -
L-phenylalanine carboxy-lyase (phenylethylamine-forming) | H+ + L-Phenylalanine => CO2 + Phenethylamine | cytosol | 4.1.1.28, 4.1.1.26, 4.1.1.27 | - | -
L-tyrosine carboxy-lyase (tyramine-forming) | H+ + L-Tyrosine => CO2 + Tyramine | cytosol | 4.1.1.28, 4.1.1.25 | NC_011144_1_765950_764532 | -
3,4-Dihydroxy-L-phenylalanine carboxy-lyase | H+ + L-Dopa => CO2 + Dopamine | cytosol | 4.1.1.28, 4.1.1.25 | NC_011144_1_765950_764532 | -
5-Hydroxy-L-tryptophan decarboxy-lyase | H+ + 5-Hydroxy-L-tryptophan => CO2 + Serotonin | cytosol | 4.1.1.28, 4.1.1.26, 4.1.1.27 | - | -
5-Hydroxykynurenamine decarboxy-lyase | H+ + 5-Hydroxykynurenine => CO2 + 5-Hydroxykynurenamine | cytosol | 4.1.1.28, 4.1.1.26, 4.1.1.27 | - | -

Subsystem: L-dopa degradation II (bacterial)